One subsystem of KBase model GCF_000013945.1, a genome-scale metabolic model of Leptospira borgpetersenii serovar Hardjo-bovis str. L550: 6 reactions and 6 genes.
The model file names no subsystems; reactions are grouped by the subsystem or pathway that their identifiers have in BiGG, VMH, KEGG or MetaCyc, so a group may be only a fragment of its pathway.

1. Cadmium-translocating P-type ATPase, EC 3.6.3.3, 3.6.3.46, 3.A.3.-.-
   H2O [cytosol] + ATP [cytosol] + Cd2+ [cytosol] => ADP [cytosol] + Phosphate [cytosol] + H+ [cytosol] + Cd2+ [extracellular space]
   Genes: LBL_RS13825

2. iron (II) transport via ABC system
   H2O [cytosol] + ATP [cytosol] + Fe2+ [extracellular space] => ADP [cytosol] + Phosphate [cytosol] + H+ [cytosol] + Fe2+ [cytosol]
   Genes: LBL_RS06365

3. sulfate-transporting ATPase, EC 3.6.3.25
   H2O [cytosol] + ATP [cytosol] + Sulfate [extracellular space] => ADP [cytosol] + Phosphate [cytosol] + Sulfate [cytosol] + H+ [cytosol]
   Genes: LBL_RS11875 and LBL_RS11885 and LBL_RS11880 and LBL_RS11870

4. ATP phosphohydrolase (ferric-ion-transporting), EC 3.6.3.30, 7.2.2.e
   H2O [cytosol] + ATP [cytosol] + fe3 [extracellular space] => ADP [cytosol] + Phosphate [cytosol] + H+ [cytosol] + fe3 [cytosol]

5. Mercury (Hg+2) ABC transporter
   H2O [cytosol] + ATP [cytosol] + Hg2+ [cytosol] => ADP [cytosol] + Phosphate [cytosol] + H+ [cytosol] + Hg2+ [extracellular space]
   Genes: LBL_RS13825

6. thiosulfate transport via ABC system, EC 3.6.3.25, 7.3.2.d
   H2O [cytosol] + ATP [cytosol] + H2S2O3 [extracellular space] => ADP [cytosol] + Phosphate [cytosol] + H+ [cytosol] + H2S2O3 [cytosol]
   Genes: LBL_RS11885 or LBL_RS11870

Subsystem: Inorganic Ion Transport and Metabolism